KBase model GCF_000815185.1: Reactions with no subsystem (part 1 of 2)
Organism: Xanthomonas sacchari
211 reactions and 187 genes.

1. FACOAL160(ISO) (rxn05250_c0), EC 6.2.1.3
   ATP + CoA + fa6 => PPi + AMP + fa6coa  (cytosol)
   Genes: SB85_RS01485 and SB85_RS14395 and SB85_RS14430 and SB85_RS17200

2. isohexadecanoyl-1-acylglycerol-3-phosphate O-acyltransferase (rxn10219_c0), EC 2.3.1.51
   fa6coa + 1-isohexadecanoyl-sn-glycerol 3-phosphate => CoA + H+ + 1,2-diisohexadecanoyl-sn-glycerol 3-phosphate  (cytosol)
   Genes: SB85_RS15395 and SB85_RS10885 and SB85_RS13560

3. isohexadecanoyl-phosphatidate cytidylyltransferase (rxn10225_c0), EC 2.7.7.41
   CTP + 1,2-diisohexadecanoyl-sn-glycerol 3-phosphate <=> PPi + H+ + CDP-1,2-diisohexadecanoylglycerol  (cytosol)
   Genes: SB85_RS05155 and SB85_RS10880

4. isohexadecanoyl-CDPdiacylglycerol-serine O-phosphatidyltransferase (rxn10231_c0), EC 2.7.8.8
   L-Serine + CDP-1,2-diisohexadecanoylglycerol => CMP + 2 H+ + Diisohexadecanoylphosphatidylserine  (cytosol)
   Genes: SB85_RS09485 and SB85_RS02630

5. isohexadecanoyl-phosphatidylserine decarboxylase (rxn10237_c0), EC 4.1.1.65
   2 H+ + Diisohexadecanoylphosphatidylserine <=> CO2 + Diisohexadecanoylphosphatidylethanolamine  (cytosol)
   Genes: SB85_RS05810

6. isohexadecanoyl-CDPdiacylglycerol:sn-glycerol-3-phosphate 3-phosphatidyltransferase (rxn10264_c0), EC 2.7.8.5
   Glycerol-3-phosphate + CDP-1,2-diisohexadecanoylglycerol <=> CMP + Diisohexadecanoylphosphatidylglycerophosphate  (cytosol)
   Genes: SB85_RS10915 and SB85_RS20340

7. isohexadecanoyl-Diacylglycerol kinase (rxn10258_c0), EC 2.7.1.107
   ATP + 1,2-Diisohexadecanoyl-sn-glycerol <=> ADP + 1,2-diisohexadecanoyl-sn-glycerol 3-phosphate  (cytosol)
   Genes: SB85_RS08760

8. isohexadecanoyl-glycerol-3-phosphate O-acyltransferase (rxn10210_c0), EC 2.3.1.15
   Glycerol-3-phosphate + fa6coa => CoA + 1-isohexadecanoyl-sn-glycerol 3-phosphate  (cytosol)
   Genes: SB85_RS11920

9. 14-methyl-pentadecanoyl-ACP:[acyl-carrier-protein] transferase (rxn05456_c0), EC 2.3.1.0
   CoA + 2 H+ + 14-methyl-pentadecanoyl-ACP <=> fa6coa + ACP  (cytosol)
   Genes: SB85_RS14410 and SB85_RS07525

10. [Acyl-carrier-protein] acetyltransferase (rxn05457_c0)
   CoA + Myristoyl-ACP <=> Myristoyl-CoA + ACP  (cytosol)
   Genes: SB85_RS14410 and SB85_RS07525

11. myristoyl-glycerol-3-phosphate O-acyltransferase (rxn10203_c0), EC 2.3.1.15
   Glycerol-3-phosphate + Myristoyl-CoA => CoA + 1-tetradecanoyl-sn-glycerol 3-phosphate  (cytosol)
   Genes: SB85_RS11920

12. myristoyl-1-acylglycerol-3-phosphate O-acyltransferase (rxn10212_c0), EC 2.3.1.51
   H+ + Myristoyl-CoA + 1-tetradecanoyl-sn-glycerol 3-phosphate => CoA + 1,2-ditetradecanoyl-sn-glycerol 3-phosphate  (cytosol)
   Genes: SB85_RS15395 and SB85_RS10885 and SB85_RS13560

13. stearyl-ACP:[acyl-carrier-protein] transferase (rxn05459_c0), EC 2.3.1.3
   CoA + H+ + Octodecanoyl-ACP <=> strcoa + ACP  (cytosol)
   Genes: SB85_RS14410 and SB85_RS07525

14. stearoyl-1-acylglycerol-3-phosphate O-acyltransferase (rxn10213_c0), EC 2.3.1.51
   H+ + strcoa + 1-octadecanoyl-sn-glycerol 3-phosphate => CoA + 1,2-dioctadecanoyl-sn-glycerol 3-phosphate  (cytosol)
   Genes: SB85_RS15395 and SB85_RS10885 and SB85_RS13560

15. 13-methyl-tetra-decanoyl-ACP:[acyl-carrier-protein] transferase (rxn05453_c0), EC 2.3.1.0
   CoA + 2 H+ + 13-methyl-tetra-decanoyl-ACP <=> fa3coa + ACP  (cytosol)
   Genes: SB85_RS14410 and SB85_RS07525

16. isopentadecanoyl-glycerol-3-phosphate O-acyltransferase (rxn10208_c0), EC 2.3.1.15
   Glycerol-3-phosphate + fa3coa => CoA + 1-isopentadecanoyl-sn-glycerol 3-phosphate  (cytosol)
   Genes: SB85_RS11920

17. isopentadecanoyl-1-acylglycerol-3-phosphate O-acyltransferase (rxn10217_c0), EC 2.3.1.51
   fa3coa + 1-isopentadecanoyl-sn-glycerol 3-phosphate => CoA + H+ + 1,2-diisopentadecanoyl-sn-glycerol 3-phosphate  (cytosol)
   Genes: SB85_RS15395 and SB85_RS10885 and SB85_RS13560

18. isopentadecanoyl-Diacylglycerol kinase (rxn10256_c0), EC 2.7.1.107
   ATP + 1,2-Diisopentadecanoyl-sn-glycerol <=> ADP + 1,2-diisopentadecanoyl-sn-glycerol 3-phosphate  (cytosol)
   Genes: SB85_RS08760

19. isopentadecanoyl-phosphatidate cytidylyltransferase (rxn10223_c0), EC 2.7.7.41
   CTP + 1,2-diisopentadecanoyl-sn-glycerol 3-phosphate <=> PPi + H+ + CDP-1,2-diisopentadecanoylglycerol  (cytosol)
   Genes: SB85_RS05155 and SB85_RS10880

20. isopentadecanoyl-CDPdiacylglycerol:sn-glycerol-3-phosphate 3-phosphatidyltransferase (rxn10262_c0), EC 2.7.8.5
   Glycerol-3-phosphate + CDP-1,2-diisopentadecanoylglycerol <=> CMP + Diisopentadecanoylphosphatidylglycerophosphate  (cytosol)
   Genes: SB85_RS10915 and SB85_RS20340

21. isopentadecanoyl-CDPdiacylglycerol-serine O-phosphatidyltransferase (rxn10229_c0), EC 2.7.8.8
   L-Serine + CDP-1,2-diisopentadecanoylglycerol => CMP + 2 H+ + Diisopentadecanoylphosphatidylserine  (cytosol)
   Genes: SB85_RS09485 and SB85_RS02630

22. isopentadecanoyl-phosphatidylserine decarboxylase (rxn10235_c0), EC 4.1.1.65
   2 H+ + Diisopentadecanoylphosphatidylserine <=> CO2 + Diisopentadecanoylphosphatidylethanolamine  (cytosol)
   Genes: SB85_RS05810

23. 2-methylbutanoyl-CoA:[acyl-carrier-protein] transferase (rxn05358_c0), EC 2.3.1.0
   2-Methylbutyryl-CoA + ACP <=> CoA + H+ + 2-methylbutyryl-ACP  (cytosol)
   Genes: SB85_RS14410 and SB85_RS07525

24. 4-methyl-3-oxo-hexanoyl-ACP:malonyl-[acyl-carrier-protein] C-acyltransferase (decarboxylating) (rxn05359_c0), EC 2.3.1.0
   Malonyl-acyl-carrierprotein- + 2-methylbutyryl-ACP => CO2 + ACP + 4-methyl-3-oxo-hexanoyl-ACP  (cytosol)
   Genes: SB85_RS20125 and SB85_RS07510 and SB85_RS01795

25. 2-methylpropionyl-CoA:[acyl-carrier-protein] transferase (rxn05408_c0), EC 2.3.1.0
   Isobutyryl-CoA + ACP <=> CoA + H+ + isobutyryl-ACP  (cytosol)
   Genes: SB85_RS14410 and SB85_RS07525

26. 2-methylpropionyl-ACP:malonyl-[acyl-carrier-protein] C-acyltransferase (decarboxylating) (rxn05409_c0), EC 2.3.1.0
   Malonyl-acyl-carrierprotein- + isobutyryl-ACP => CO2 + ACP + 4-methyl-3-oxo-pentanoyl-ACP  (cytosol)
   Genes: SB85_RS20125 and SB85_RS07510 and SB85_RS01795

27. 14-methyl-hexa-decanoyl-ACP:[acyl-carrier-protein] transferase (rxn05452_c0), EC 2.3.1.0
   CoA + 2 H+ + 14-methyl-hexa-decanoyl-ACP <=> fa12coa + ACP  (cytosol)
   Genes: SB85_RS14410 and SB85_RS07525

28. anteisoheptadecanoyl-1-acylglycerol-3-phosphate O-acyltransferase (rxn10215_c0), EC 2.3.1.51
   fa12coa + 1-anteisoheptadecanoyl-sn-glycerol 3-phosphate => CoA + H+ + 1,2-dianteisoheptadecanoyl-sn-glycerol 3-phosphate  (cytosol)
   Genes: SB85_RS15395 and SB85_RS10885 and SB85_RS13560

29. anteisoheptadecanoyl-Diacylglycerol kinase (rxn10254_c0), EC 2.7.1.107
   ATP + 1,2-Dianteisoheptadecanoyl-sn-glycerol <=> ADP + 1,2-dianteisoheptadecanoyl-sn-glycerol 3-phosphate  (cytosol)
   Genes: SB85_RS08760

30. anteisoheptadecanoyl-phosphatidate cytidylyltransferase (rxn10221_c0), EC 2.7.7.41
   CTP + 1,2-dianteisoheptadecanoyl-sn-glycerol 3-phosphate <=> PPi + H+ + CDP-1,2-dianteisoheptadecanoylglycerol  (cytosol)
   Genes: SB85_RS05155 and SB85_RS10880

31. anteisoheptadecanoyl-CDPdiacylglycerol-serine O-phosphatidyltransferase (rxn10227_c0), EC 2.7.8.8
   L-Serine + CDP-1,2-dianteisoheptadecanoylglycerol => CMP + 2 H+ + Dianteisoheptadecanoylphosphatidylserine  (cytosol)
   Genes: SB85_RS09485 and SB85_RS02630

32. anteisoheptadecanoyl-phosphatidylserine decarboxylase (rxn10233_c0), EC 4.1.1.65
   2 H+ + Dianteisoheptadecanoylphosphatidylserine <=> CO2 + Dianteisoheptadecanoylphosphatidylethanolamine  (cytosol)
   Genes: SB85_RS05810

33. GramNegativeBiomass auto biomass (bio1_biomass)
   35.5403 H2O + 40.1102 ATP + 0.00309647 NAD + 0.00309647 NADP + 0.00309647 CoA + 0.00309647 FAD + 0.00309647 Pyridoxal phosphate + 0.00309647 S-Adenosyl-L-methionine + 0.219088 L-Glutamate + 0.00309647 Heme + 0.00309647 Mn2+ + 0.50987 Glycine + 0.00309647 Zn2+ + 0.427934 L-Alanine + 0.135407 GTP + 0.285438 L-Lysine + 0.200831 L-Aspartate + 0.00309647 GSH + 0.00309647 Sulfate + 0.246697 L-Arginine + 0.0841036 CTP + 0.219088 L-Glutamine + 0.179456 L-Serine + 0.00309647 TPP + 0.00309647 Cu2+ + 0.127801 L-Methionine + 0.0908319 UTP + 0.00309647 Ca2+ + 0.0472019 L-Tryptophan + 0.154519 L-Phenylalanine + 0.120677 L-Tyrosine + 0.0761465 L-Cysteine + 0.00309647 Tetrahydrofolate + 0.00309647 Cl- + 0.375389 L-Leucine + 0.00993087 dATP + 0.00309647 Putrescine + 0.0792636 L-Histidine + 0.184355 L-Proline + 0.200831 L-Asparagine + 0.00309647 Co2+ + 0.352233 L-Valine + 0.211073 L-Threonine + 0.00309647 Calomide + 0.00309647 10-Formyltetrahydrofolate + 0.00309647 K+ + 0.00309647 Riboflavin + 0.0221042 dGTP + 0.00309647 Mg + 0.00309647 Spermidine + 0.241799 L-Isoleucine + 0.00309647 5-Methyltetrahydrofolate + 0.0221042 dCTP + 0.00993087 TTP + 0.00309647 Siroheme + 0.0250106 Bactoprenyl diphosphate + 0.00309647 Fe2+ + 0.00309647 fe3 + 0.00309647 ACP + 0.00309647 2-Demethylmenaquinone 8 + 0.0250106 core oligosaccharide lipid A + 0.00309647 Menaquinone 8 + 0.010648 phosphatidylethanolamine dioctadecanoyl + 0.010648 Phosphatidylglycerol dioctadecanoyl + 0.00309647 Ubiquinone-8 + 0.0250106 Peptidoglycan polymer (n subunits) + 0.010648 Diisoheptadecanoylphosphatidylethanolamine + 0.010648 Dianteisoheptadecanoylphosphatidylethanolamine + 0.010648 Diisoheptadecanoylphosphatidylglycerol + 0.010648 Dianteisoheptadecanoylphosphatidylglycerol + 0.010648 Stearoylcardiolipin (B. subtilis) + 0.010648 Isoheptadecanoylcardiolipin (B. subtilis) + 0.010648 Anteisoheptadecanoylcardiolipin (B. subtilis) + Protein biosynthesis + DNA replication + RNA transcription => 40 ADP + 39.9969 Phosphate + 0.484588 PPi + 40 H+ + 0.00309647 Dimethylbenzimidazole + 0.00309647 Cobinamide + Biomass + 0.00309647 apo-ACP + 0.0250106 Peptidoglycan polymer (n-1 subunits)  (cytosol)

34. Peptidoglycan subunit synthesis (rxn10199_c0)
   Undecaprenyl-diphospho-N-acetylmuramoyl--N-acetylglucosamine-L-ala-D-glu-meso-2-6-diaminopimeloyl-D-ala-D-ala + Peptidoglycan polymer (n-1 subunits) <=> Bactoprenyl diphosphate + Peptidoglycan polymer (n subunits)  (cytosol)
   Genes: SB85_RS00445 and SB85_RS17625

35. anteisoheptadecanoyl-CDPdiacylglycerol:sn-glycerol-3-phosphate 3-phosphatidyltransferase (rxn10260_c0), EC 2.7.8.5
   Glycerol-3-phosphate + CDP-1,2-dianteisoheptadecanoylglycerol <=> CMP + Dianteisoheptadecanoylphosphatidylglycerophosphate  (cytosol)
   Genes: SB85_RS10915 and SB85_RS20340

36. anteisoheptadecanoyl-Phosphatidylglycerophosphate phosphohydrolase (rxn10266_c0), EC 3.1.3.27
   H2O + Dianteisoheptadecanoylphosphatidylglycerophosphate => Phosphate + H+ + Dianteisoheptadecanoylphosphatidylglycerol  (cytosol)

37. anteisoheptadecanoyl-cardiolipin synthase (rxn10338_c0)
   2 Dianteisoheptadecanoylphosphatidylglycerol <=> Glycerol + Anteisoheptadecanoylcardiolipin (B. subtilis)  (cytosol)
   Genes: SB85_RS12190 and SB85_RS12625 and SB85_RS12230

38. stearoyl-cardiolipin synthase (rxn10336_c0)
   2 Phosphatidylglycerol dioctadecanoyl <=> Glycerol + Stearoylcardiolipin (B. subtilis)  (cytosol)
   Genes: SB85_RS12190 and SB85_RS12625 and SB85_RS12230

39. isoheptadecanoyl-cardiolipin synthase (rxn10337_c0)
   2 Diisoheptadecanoylphosphatidylglycerol <=> Glycerol + Isoheptadecanoylcardiolipin (B. subtilis)  (cytosol)
   Genes: SB85_RS12190 and SB85_RS12625 and SB85_RS12230

40. myristoyl-cardiolipin synthase (rxn10335_c0)
   2 Phosphatidylglycerol ditetradecanoyl <=> Glycerol + Myristoylcardiolipin (B. subtilis)  (cytosol)
   Genes: SB85_RS12190 and SB85_RS12625 and SB85_RS12230

41. isohexadecanoyl-cardiolipin synthase (rxn10342_c0)
   2 Diisohexadecanoylphosphatidylglycerol <=> Glycerol + Isohexadecanoylcardiolipin (B. subtilis)  (cytosol)
   Genes: SB85_RS12190 and SB85_RS12625 and SB85_RS12230

42. isopentadecanoyl-cardiolipin synthase (rxn10340_c0)
   2 Diisopentadecanoylphosphatidylglycerol <=> Glycerol + Isopentadecanoylcardiolipin (B. subtilis)  (cytosol)
   Genes: SB85_RS12190 and SB85_RS12625 and SB85_RS12230

43. palmitoyl-cardiolipin synthase (rxn10334_c0)
   2 Phosphatidylglycerol dihexadecanoyl <=> Glycerol + Palmitoylcardiolipin (B. subtilis)  (cytosol)
   Genes: SB85_RS12190 and SB85_RS12625 and SB85_RS12230

44. isotetradecanoyl-cardiolipin synthase (rxn10339_c0)
   2 Diisotetradecanoylphosphatidylglycerol <=> Glycerol + Isotetradecanoylcardiolipin (B. subtilis)  (cytosol)
   Genes: SB85_RS12190 and SB85_RS12625 and SB85_RS12230

45. anteisopentadecanoyl-cardiolipin synthase (rxn10341_c0)
   2 Dianteisopentadecanoylphosphatidylglycerol <=> Glycerol + Anteisopentadecanoylcardiolipin (B. subtilis)  (cytosol)
   Genes: SB85_RS12190 and SB85_RS12625 and SB85_RS12230

46. anteisoheptadecanoyl-glycerol-3-phosphate O-acyltransferase (rxn10206_c0), EC 2.3.1.15
   Glycerol-3-phosphate + fa12coa => CoA + 1-anteisoheptadecanoyl-sn-glycerol 3-phosphate  (cytosol)
   Genes: SB85_RS11920

47. 12-methyl-tetra-decanoyl-ACP:[acyl-carrier-protein] transferase (rxn05451_c0), EC 2.3.1.0
   CoA + 2 H+ + 12-methyl-tetra-decanoyl-ACP <=> fa4coa + ACP  (cytosol)
   Genes: SB85_RS14410 and SB85_RS07525

48. anteisopentadecanoyl-glycerol-3-phosphate O-acyltransferase (rxn10209_c0), EC 2.3.1.15
   Glycerol-3-phosphate + fa4coa => CoA + 1-anteisopentadecanoyl-sn-glycerol 3-phosphate  (cytosol)
   Genes: SB85_RS11920

49. anteisopentadecanoyl-1-acylglycerol-3-phosphate O-acyltransferase (rxn10218_c0), EC 2.3.1.51
   fa4coa + 1-anteisopentadecanoyl-sn-glycerol 3-phosphate => CoA + H+ + 1,2-dianteisopentadecanoyl-sn-glycerol 3-phosphate  (cytosol)
   Genes: SB85_RS15395 and SB85_RS10885 and SB85_RS13560

50. anteisopentadecanoyl-phosphatidate cytidylyltransferase (rxn10224_c0), EC 2.7.7.41
   CTP + 1,2-dianteisopentadecanoyl-sn-glycerol 3-phosphate <=> PPi + H+ + CDP-1,2-dianteisopentadecanoylglycerol  (cytosol)
   Genes: SB85_RS05155 and SB85_RS10880

51. anteisopentadecanoyl-CDPdiacylglycerol-serine O-phosphatidyltransferase (rxn10230_c0), EC 2.7.8.8
   L-Serine + CDP-1,2-dianteisopentadecanoylglycerol => CMP + 2 H+ + Dianteisopentadecanoylphosphatidylserine  (cytosol)
   Genes: SB85_RS09485 and SB85_RS02630

52. anteisopentadecanoyl-phosphatidylserine decarboxylase (rxn10236_c0), EC 4.1.1.65
   2 H+ + Dianteisopentadecanoylphosphatidylserine <=> CO2 + Dianteisopentadecanoylphosphatidylethanolamine  (cytosol)
   Genes: SB85_RS05810

53. anteisopentadecanoyl-CDPdiacylglycerol:sn-glycerol-3-phosphate 3-phosphatidyltransferase (rxn10263_c0), EC 2.7.8.5
   Glycerol-3-phosphate + CDP-1,2-dianteisopentadecanoylglycerol <=> CMP + Dianteisopentadecanoylphosphatidylglycerophosphate  (cytosol)
   Genes: SB85_RS10915 and SB85_RS20340

54. anteisopentadecanoyl-Diacylglycerol kinase (rxn10257_c0), EC 2.7.1.107
   ATP + 1,2-Dianteisopentadecanoyl-sn-glycerol <=> ADP + 1,2-dianteisopentadecanoyl-sn-glycerol 3-phosphate  (cytosol)
   Genes: SB85_RS08760

55. 12-methyl-tridecanoyl-ACP:[acyl-carrier-protein] transferase (rxn05455_c0), EC 2.3.1.0
   CoA + 2 H+ + 12-methyl-tridecanoyl-ACP <=> fa1coa + ACP  (cytosol)
   Genes: SB85_RS14410 and SB85_RS07525

56. isotetradecanoyl-1-acylglycerol-3-phosphate O-acyltransferase (rxn10216_c0), EC 2.3.1.51
   fa1coa + 1-isotetradecanoyl-sn-glycerol 3-phosphate => CoA + H+ + 1,2-diisotetradecanoyl-sn-glycerol 3-phosphate  (cytosol)
   Genes: SB85_RS15395 and SB85_RS10885 and SB85_RS13560

57. isotetradecanoyl-phosphatidate cytidylyltransferase (rxn10222_c0), EC 2.7.7.41
   CTP + 1,2-diisotetradecanoyl-sn-glycerol 3-phosphate <=> PPi + H+ + CDP-1,2-diisotetradecanoylglycerol  (cytosol)
   Genes: SB85_RS05155 and SB85_RS10880

58. isotetradecanoyl-CDPdiacylglycerol-serine O-phosphatidyltransferase (rxn10228_c0), EC 2.7.8.8
   L-Serine + CDP-1,2-diisotetradecanoylglycerol => CMP + 2 H+ + Diisotetradecanoylphosphatidylserine  (cytosol)
   Genes: SB85_RS09485 and SB85_RS02630

59. isotetradecanoyl-phosphatidylserine decarboxylase (rxn10234_c0), EC 4.1.1.65
   2 H+ + Diisotetradecanoylphosphatidylserine <=> CO2 + Diisotetradecanoylphosphatidylethanolamine  (cytosol)
   Genes: SB85_RS05810

60. isotetradecanoyl-CDPdiacylglycerol:sn-glycerol-3-phosphate 3-phosphatidyltransferase (rxn10261_c0), EC 2.7.8.5
   Glycerol-3-phosphate + CDP-1,2-diisotetradecanoylglycerol <=> CMP + Diisotetradecanoylphosphatidylglycerophosphate  (cytosol)
   Genes: SB85_RS10915 and SB85_RS20340

61. isotetradecanoyl-Diacylglycerol kinase (rxn10255_c0), EC 2.7.1.107
   ATP + 1,2-Diisotetradecanoyl-sn-glycerol <=> ADP + 1,2-diisotetradecanoyl-sn-glycerol 3-phosphate  (cytosol)
   Genes: SB85_RS08760

62. isotetradecanoyl-glycerol-3-phosphate O-acyltransferase (rxn10207_c0), EC 2.3.1.15
   Glycerol-3-phosphate + fa1coa => CoA + 1-isotetradecanoyl-sn-glycerol 3-phosphate  (cytosol)
   Genes: SB85_RS11920

63. 15-methyl-hexa-decanoyl-ACP:[acyl-carrier-protein] transferase (rxn05454_c0), EC 2.3.1.0
   CoA + 2 H+ + 15-methyl-hexa-decanoyl-ACP <=> fa11coa + ACP  (cytosol)
   Genes: SB85_RS14410 and SB85_RS07525

64. isoheptadecanoyl-glycerol-3-phosphate O-acyltransferase (rxn10205_c0), EC 2.3.1.15
   Glycerol-3-phosphate + fa11coa => CoA + 1-isoheptadecanoyl-sn-glycerol 3-phosphate  (cytosol)
   Genes: SB85_RS11920

65. isoheptadecanoyl-1-acylglycerol-3-phosphate O-acyltransferase (rxn10214_c0), EC 2.3.1.51
   fa11coa + 1-isoheptadecanoyl-sn-glycerol 3-phosphate => CoA + H+ + 1,2-diisoheptadecanoyl-sn-glycerol 3-phosphate  (cytosol)
   Genes: SB85_RS15395 and SB85_RS10885 and SB85_RS13560

66. isoheptadecanoyl-Diacylglycerol kinase (rxn10253_c0), EC 2.7.1.107
   ATP + 1,2-Diisoheptadecanoyl-sn-glycerol <=> ADP + 1,2-diisoheptadecanoyl-sn-glycerol 3-phosphate  (cytosol)
   Genes: SB85_RS08760

67. isoheptadecanoyl-phosphatidate cytidylyltransferase (rxn10220_c0), EC 2.7.7.41
   CTP + 1,2-diisoheptadecanoyl-sn-glycerol 3-phosphate <=> PPi + H+ + CDP-1,2-diisoheptadecanoylglycerol  (cytosol)
   Genes: SB85_RS05155 and SB85_RS10880

68. isoheptadecanoyl-CDPdiacylglycerol-serine O-phosphatidyltransferase (rxn10226_c0), EC 2.7.8.8
   L-Serine + CDP-1,2-diisoheptadecanoylglycerol => CMP + 2 H+ + Diisoheptadecanoylphosphatidylserine  (cytosol)
   Genes: SB85_RS09485 and SB85_RS02630

69. isoheptadecanoyl-phosphatidylserine decarboxylase (rxn10232_c0), EC 4.1.1.65
   2 H+ + Diisoheptadecanoylphosphatidylserine <=> CO2 + Diisoheptadecanoylphosphatidylethanolamine  (cytosol)
   Genes: SB85_RS05810

70. isoheptadecanoyl-CDPdiacylglycerol:sn-glycerol-3-phosphate 3-phosphatidyltransferase (rxn10259_c0), EC 2.7.8.5
   Glycerol-3-phosphate + CDP-1,2-diisoheptadecanoylglycerol <=> CMP + Diisoheptadecanoylphosphatidylglycerophosphate  (cytosol)
   Genes: SB85_RS10915 and SB85_RS20340

71. isoheptadecanoyl-Phosphatidylglycerophosphate phosphohydrolase (rxn10265_c0), EC 3.1.3.27
   H2O + Diisoheptadecanoylphosphatidylglycerophosphate => Phosphate + H+ + Diisoheptadecanoylphosphatidylglycerol  (cytosol)

72. 3-methylbutanoyl-CoA:[acyl-carrier-protein] transferase (rxn05383_c0), EC 2.3.1.0
   Isovaleryl-CoA + ACP <=> CoA + H+ + isovaleryl-ACP  (cytosol)
   Genes: SB85_RS14410 and SB85_RS07525

73. 3-methylbutanoyl-ACP:malonyl-[acyl-carrier-protein] C-acyltransferase (decarboxylating) (rxn05384_c0), EC 2.3.1.0
   Malonyl-acyl-carrierprotein- + isovaleryl-ACP => CO2 + ACP + 5-methyl-3-oxo-hexanoyl-ACP  (cytosol)
   Genes: SB85_RS20125 and SB85_RS07510 and SB85_RS01795

74. 5-methyl-3-oxo-hexanoyl-ACP:NADP+ oxidoreductase (rxn05385_c0), EC 1.1.1.0
   NADPH + H+ + 5-methyl-3-oxo-hexanoyl-ACP <=> NADP + 5-methyl-3-hydroxy-hexanoyl-ACP  (cytosol)
   Genes: SB85_RS07520 and SB85_RS03135 and SB85_RS13395

75. 5-methyl-3-hydroxy-hexanoyl-ACP hydro-lyase (rxn05386_c0), EC 4.2.1.0
   5-methyl-3-hydroxy-hexanoyl-ACP => H2O + 5-methyl-trans-hex-2-enoyl-ACP  (cytosol)

76. 5-methyl-trans-hex-2-enoyl-ACP:NADP+ oxidoreductase (A-specific) (rxn05387_c0), EC 1.3.1.0
   NADPH + H+ + 5-methyl-trans-hex-2-enoyl-ACP => NADP + 5-methyl-hexanoyl-ACP  (cytosol)

77. 5-methyl-hexanoyl-ACP:malonyl-[acyl-carrier-protein] C-acyltransferase (decarboxylating) (rxn05388_c0), EC 2.3.1.0
   Malonyl-acyl-carrierprotein- + 5-methyl-hexanoyl-ACP => CO2 + ACP + 7-methyl-3-oxo-octanoyl-ACP  (cytosol)
   Genes: SB85_RS20125 and SB85_RS07510 and SB85_RS01795

78. 7-methyl-3-oxo-octanoyl-ACP:NADP+ oxidoreductase (rxn05389_c0), EC 1.1.1.0
   NADPH + H+ + 7-methyl-3-oxo-octanoyl-ACP <=> NADP + 7-methyl-3-hydroxy-octanoyl-ACP  (cytosol)
   Genes: SB85_RS07520 and SB85_RS03135 and SB85_RS13395

79. 7-methyl-3-hydroxy-octanoyl-ACP hydro-lyase (rxn05390_c0), EC 4.2.1.0
   7-methyl-3-hydroxy-octanoyl-ACP => H2O + 7-methyl-trans-oct-2-enoyl-ACP  (cytosol)

80. 7-methyl-trans-oct-2-enoyl-ACP:NAD+ oxidoreductase (A-specific) (rxn05440_c0), EC 1.3.1.0
   NADH + H+ + 7-methyl-trans-oct-2-enoyl-ACP => NAD + 7-methyl-octanoyl-ACP  (cytosol)

81. 7-methyl-octanoyl-ACP:malonyl-[acyl-carrier-protein] C-acyltransferase (decarboxylating) (rxn05392_c0), EC 2.3.1.0
   Malonyl-acyl-carrierprotein- + 7-methyl-octanoyl-ACP => CO2 + ACP + 9-methyl-3-oxo-decanoyl-ACP  (cytosol)
   Genes: SB85_RS20125 and SB85_RS07510 and SB85_RS01795

82. 9-methyl-3-oxo-decanoyl-ACP:NADP+ oxidoreductase (rxn05393_c0), EC 1.1.1.0
   NADPH + H+ + 9-methyl-3-oxo-decanoyl-ACP <=> NADP + 9-methyl-3-hydroxy-decanoyl-ACP  (cytosol)
   Genes: SB85_RS07520 and SB85_RS03135 and SB85_RS13395

83. 9-methyl-3-hydroxy-decanoyl-ACP hydro-lyase (rxn05394_c0), EC 4.2.1.0
   9-methyl-3-hydroxy-decanoyl-ACP => H2O + 9-methyl-trans-dec-2-enoyl-ACP  (cytosol)

84. 9-methyl-trans-dec-2-enoyl-ACP:NAD+ oxidoreductase (A-specific) (rxn05441_c0), EC 1.3.1.0
   NADH + H+ + 9-methyl-trans-dec-2-enoyl-ACP => NAD + 9-methyl-decanoyl-ACP  (cytosol)

85. 9-methyl-decanoyl-ACP:malonyl-[acyl-carrier-protein] C-acyltransferase (decarboxylating) (rxn05396_c0), EC 2.3.1.0
   Malonyl-acyl-carrierprotein- + 9-methyl-decanoyl-ACP => CO2 + ACP + 11-methyl-3-oxo-dodecanoyl-ACP  (cytosol)
   Genes: SB85_RS20125 and SB85_RS07510 and SB85_RS01795

86. 11-methyl-3-oxo-dodecanoyl-ACP:NADP+ oxidoreductase (rxn05397_c0), EC 1.1.1.0
   NADPH + H+ + 11-methyl-3-oxo-dodecanoyl-ACP <=> NADP + 11-methyl-3-hydroxy-dodecanoyl-ACP  (cytosol)
   Genes: SB85_RS07520 and SB85_RS03135 and SB85_RS13395

87. 11-methyl-3-hydroxy-dodecanoyl-ACP hydro-lyase (rxn05398_c0), EC 4.2.1.0
   11-methyl-3-hydroxy-dodecanoyl-ACP => H2O + 11-methyl-trans-dodec-2-enoyl-ACP  (cytosol)

88. 11-methyl-trans-dodec-2-enoyl-ACP:NAD+ oxidoreductase (A-specific) (rxn05442_c0), EC 1.3.1.0
   NADH + H+ + 11-methyl-trans-dodec-2-enoyl-ACP => NAD + 11-methyl-dodecanoyl-ACP  (cytosol)

89. 11-methyl-dodecanoyl-ACP:malonyl-[acyl-carrier-protein] C-acyltransferase (decarboxylating) (rxn05400_c0), EC 2.3.1.0
   Malonyl-acyl-carrierprotein- + 11-methyl-dodecanoyl-ACP => CO2 + ACP + 13-methyl-3-oxo-tetra-decanoyl-ACP  (cytosol)
   Genes: SB85_RS20125 and SB85_RS07510 and SB85_RS01795

90. 13-methyl-3-oxo-tetra-decanoyl-ACP:NADP+ oxidoreductase (rxn05401_c0), EC 1.1.1.0
   NADPH + H+ + 13-methyl-3-oxo-tetra-decanoyl-ACP <=> NADP + 13-methyl-3-hydroxy-tetra-decanoyl-ACP  (cytosol)
   Genes: SB85_RS07520 and SB85_RS03135 and SB85_RS13395

91. 13-methyl-3-hydroxy-tetra-decanoyl-ACP hydro-lyase (rxn05402_c0), EC 4.2.1.0
   13-methyl-3-hydroxy-tetra-decanoyl-ACP => H2O + 13-methyl-trans-tetra-dec-2-enoyl-ACP  (cytosol)

92. 13-methyl-trans-tetra-dec-2-enoyl-ACP:NAD+ oxidoreductase (A-specific) (rxn05443_c0), EC 1.3.1.0
   NADH + H+ + 13-methyl-trans-tetra-dec-2-enoyl-ACP => NAD + 13-methyl-tetra-decanoyl-ACP  (cytosol)

93. 13-methyl-tetra-decanoyl-ACP:malonyl-[acyl-carrier-protein] C-acyltransferase (decarboxylating) (rxn05404_c0), EC 2.3.1.0
   Malonyl-acyl-carrierprotein- + 13-methyl-tetra-decanoyl-ACP => CO2 + ACP + 15-methyl-3-oxo-hexa-decanoyl-ACP  (cytosol)
   Genes: SB85_RS20125 and SB85_RS07510 and SB85_RS01795

94. 15-methyl-3-oxo-hexa-decanoyl-ACP:NADP+ oxidoreductase (rxn05405_c0), EC 1.1.1.0
   NADPH + H+ + 15-methyl-3-oxo-hexa-decanoyl-ACP <=> NADP + 15-methyl-3-hydroxy-hexa-decanoyl-ACP  (cytosol)
   Genes: SB85_RS07520 and SB85_RS03135 and SB85_RS13395

95. 15-methyl-3-hydroxy-hexa-decanoyl-ACP hydro-lyase (rxn05406_c0), EC 4.2.1.0
   15-methyl-3-hydroxy-hexa-decanoyl-ACP => H2O + 15-methyl-trans-hexa-dec-2-enoyl-ACP  (cytosol)

96. 15-methyl-trans-hexa-dec-2-enoyl-ACP:NAD+ oxidoreductase (A-specific) (rxn05444_c0), EC 1.3.1.0
   NADH + H+ + 15-methyl-trans-hexa-dec-2-enoyl-ACP => NAD + 15-methyl-hexa-decanoyl-ACP  (cytosol)

97. 4-methyl-3-oxo-pentanoyl-ACP:NADP+ oxidoreductase (rxn05410_c0), EC 1.1.1.0
   NADPH + H+ + 4-methyl-3-oxo-pentanoyl-ACP <=> NADP + 4-methyl-3-hydroxy-pentanoyl-ACP  (cytosol)
   Genes: SB85_RS07520 and SB85_RS03135 and SB85_RS13395

98. 4-methyl-3-oxo-hexanoyl-ACP:NADP+ oxidoreductase (rxn05360_c0), EC 1.1.1.0
   NADPH + H+ + 4-methyl-3-oxo-hexanoyl-ACP <=> NADP + 4-methyl-3-hydroxy-hexanoyl-ACP  (cytosol)
   Genes: SB85_RS07520 and SB85_RS03135 and SB85_RS13395

99. 4-methyl-3-hydroxy-hexanoyl-ACP hydro-lyase (rxn05361_c0), EC 4.2.1.0
   4-methyl-3-hydroxy-hexanoyl-ACP => H2O + 4-methyl-trans-hex-2-enoyl-ACP  (cytosol)